model (Naufal-Alif28/KPN_GENRE): Cell Envelope Biosynthesis
Organism: Klebsiella pneumoniae subsp. pneumoniae MGH 78578
68 reactions and 30 genes.
The model file names no subsystems; reactions are grouped by the subsystem or pathway that their identifiers have in BiGG, VMH, KEGG or MetaCyc, so a group may be only a fragment of its pathway.

1. 3-oxoacyl-[acyl-carrier-protein] reductase (n-C4:0), EC 1.1.1.100
   Acetoacetyl-ACP + H+ + NADPH => (3R)-3-Hydroxyacyl-[acyl-carrier protein] + NADP+  (cytosol)
   Genes: fabG

2. 3-hydroxyacyl-[acyl-carrier-protein] dehydratase (n-C4:0), EC 4.2.1.58
   (3R)-3-Hydroxyacyl-[acyl-carrier protein] => But-2-enoyl-[acyl-carrier protein] + H2O  (cytosol)
   Genes: fabZ or fabA

3. Enoyl-[acyl-carrier-protein] reductase (NADH) (n-C4:0), EC 2.3.1.-
   But-2-enoyl-[acyl-carrier protein] + H+ + NADH => Butyryl-ACP (n-C4:0ACP) + NAD+  (cytosol)
   Genes: fabI

4. 3-oxoacyl-[acyl-carrier-protein] synthase (n-C6:0), EC 2.3.1.86
   Butyryl-ACP (n-C4:0ACP) + H+ + Malonyl-[acyl-carrier protein] => 3-Oxohexanoyl-[acyl-carrier protein] + Acyl carrier protein + CO2  (cytosol)
   Genes: fabB or fabF

5. 3-oxoacyl-[acyl-carrier-protein] reductase (n-C6:0), EC 2.3.1.86, 2.3.1.-, 2.3.1.85, 1.1.1.100
   3-Oxohexanoyl-[acyl-carrier protein] + H+ + NADPH => (R)-3-Hydroxyhexanoyl-[acyl-carrier protein] + NADP+  (cytosol)
   Genes: fabG

6. 3-hydroxyacyl-[acyl-carrier-protein] dehydratase (n-C6:0), EC 2.3.1.85, 4.2.1.58, 2.3.1.86, 4.2.1.59, 2.3.1.-
   (R)-3-Hydroxyhexanoyl-[acyl-carrier protein] => H2O + Trans-Hex-2-enoyl-[acyl-carrier protein]  (cytosol)
   Genes: fabA or fabZ

7. Enoyl-[acyl-carrier-protein] reductase (NADH) (n-C6:0), EC 2.3.1.-
   H+ + NADH + Trans-Hex-2-enoyl-[acyl-carrier protein] => Hexanoyl-ACP (n-C6:0ACP) + NAD+  (cytosol)
   Genes: fabI

8. 3-oxoacyl-[acyl-carrier-protein] synthase (n-C8:0), EC 2.3.1.86
   H+ + Hexanoyl-ACP (n-C6:0ACP) + Malonyl-[acyl-carrier protein] => 3-Oxooctanoyl-[acyl-carrier protein] + Acyl carrier protein + CO2  (cytosol)
   Genes: fabB or fabF

9. 3-oxoacyl-[acyl-carrier-protein] reductase (n-C8:0), EC 2.3.1.86, 2.3.1.-, 2.3.1.85, 1.1.1.100
   3-Oxooctanoyl-[acyl-carrier protein] + H+ + NADPH => (R)-3-Hydroxyoctanoyl-[acyl-carrier protein] + NADP+  (cytosol)
   Genes: fabG

10. 3-hydroxyacyl-[acyl-carrier-protein] dehydratase (n-C8:0), EC 2.3.1.85, 4.2.1.58, 2.3.1.86, 4.2.1.61, 4.2.1.59, 2.3.1.-
   (R)-3-Hydroxyoctanoyl-[acyl-carrier protein] => H2O + Trans-Oct-2-enoyl-[acyl-carrier protein]  (cytosol)
   Genes: fabZ or fabA

11. Enoyl-[acyl-carrier-protein] reductase (NADH) (n-C8:0), EC 2.3.1.-
   H+ + NADH + Trans-Oct-2-enoyl-[acyl-carrier protein] => NAD+ + Octanoyl-ACP (n-C8:0ACP)  (cytosol)
   Genes: fabI

12. 3-oxoacyl-[acyl-carrier-protein] synthase (n-C10:0), EC 2.3.1.86
   H+ + Malonyl-[acyl-carrier protein] + Octanoyl-ACP (n-C8:0ACP) => 3-Oxodecanoyl-[acyl-carrier protein] + Acyl carrier protein + CO2  (cytosol)
   Genes: fabF or fabB

13. 3-oxoacyl-[acyl-carrier-protein] reductase (n-C10:0), EC 2.3.1.86, 2.3.1.-, 2.3.1.85, 1.1.1.100
   3-Oxodecanoyl-[acyl-carrier protein] + H+ + NADPH => (R)-3-Hydroxydecanoyl-[acyl-carrier protein] + NADP+  (cytosol)
   Genes: fabG

14. 3-hydroxyacyl-[acyl-carrier-protein] dehydratase (n-C10:0), EC 2.3.1.85, 4.2.1.58, 4.2.1.60, 2.3.1.86, 4.2.1.61, 4.2.1.59, 2.3.1.-
   (R)-3-Hydroxydecanoyl-[acyl-carrier protein] => H2O + Trans-Dec-2-enoyl-[acyl-carrier protein]  (cytosol)
   Genes: fabZ or fabA

15. Enoyl-[acyl-carrier-protein] reductase (NADH) (n-C10:0), EC 2.3.1.-
   H+ + NADH + Trans-Dec-2-enoyl-[acyl-carrier protein] => Decanoyl-ACP (n-C10:0ACP) + NAD+  (cytosol)
   Genes: fabI

16. 3-oxoacyl-[acyl-carrier-protein] synthase (n-C12:0), EC 2.3.1.86
   Decanoyl-ACP (n-C10:0ACP) + H+ + Malonyl-[acyl-carrier protein] => 3-Oxododecanoyl-[acyl-carrier protein] + Acyl carrier protein + CO2  (cytosol)
   Genes: fabB or fabF

17. 3-oxoacyl-[acyl-carrier-protein] reductase (n-C12:0), EC 2.3.1.86, 2.3.1.-, 2.3.1.85, 1.1.1.100
   3-Oxododecanoyl-[acyl-carrier protein] + H+ + NADPH => (R)-3-Hydroxydodecanoyl-[acyl-carrier protein] + NADP+  (cytosol)
   Genes: fabG

18. 3-hydroxyacyl-[acyl-carrier-protein] dehydratase (n-C12:0), EC 2.3.1.85, 4.2.1.58, 4.2.1.60, 2.3.1.86, 4.2.1.61, 4.2.1.59, 2.3.1.-
   (R)-3-Hydroxydodecanoyl-[acyl-carrier protein] => H2O + Trans-Dodec-2-enoyl-[acyl-carrier protein]  (cytosol)
   Genes: fabZ or fabA

19. Enoyl-[acyl-carrier-protein] reductase (NADH) (n-C12:0), EC 2.3.1.-
   H+ + NADH + Trans-Dodec-2-enoyl-[acyl-carrier protein] => Dodecanoyl-ACP (n-C12:0ACP) + NAD+  (cytosol)
   Genes: fabI

20. 3-oxoacyl-[acyl-carrier-protein] synthase (n-C14:0), EC 2.3.1.86
   Dodecanoyl-ACP (n-C12:0ACP) + H+ + Malonyl-[acyl-carrier protein] => 3-Oxotetradecanoyl-[acyl-carrier protein] + Acyl carrier protein + CO2  (cytosol)
   Genes: fabF or fabB

21. 3-oxoacyl-[acyl-carrier-protein] reductase (n-C14:0), EC 2.3.1.86, 2.3.1.-, 2.3.1.85, 1.1.1.100
   3-Oxotetradecanoyl-[acyl-carrier protein] + H+ + NADPH => (R)-3-Hydroxytetradecanoyl-[acyl-carrier protein] + NADP+  (cytosol)
   Genes: fabG

22. 3-hydroxyacyl-[acyl-carrier-protein] dehydratase (n-C14:0), EC 2.3.1.85, 2.3.1.86, 4.2.1.61, 4.2.1.59, 2.3.1.-
   (R)-3-Hydroxytetradecanoyl-[acyl-carrier protein] => H2O + Trans-Tetradec-2-enoyl-[acyl-carrier protein]  (cytosol)
   Genes: fabZ or fabA

23. Enoyl-[acyl-carrier-protein] reductase (NADH) (n-C14:0), EC 2.3.1.-
   H+ + NADH + Trans-Tetradec-2-enoyl-[acyl-carrier protein] => Myristoyl-ACP (n-C14:0ACP) + NAD+  (cytosol)
   Genes: fabI

24. 3-oxoacyl-[acyl-carrier-protein] synthase (n-C16:0), EC 2.3.1.86
   H+ + Malonyl-[acyl-carrier protein] + Myristoyl-ACP (n-C14:0ACP) => 3-Oxohexadecanoyl-[acyl-carrier protein] + Acyl carrier protein + CO2  (cytosol)
   Genes: fabB or fabF

25. 3-oxoacyl-[acyl-carrier-protein] reductase (n-C16:0), EC 2.3.1.86, 2.3.1.-, 2.3.1.85, 1.1.1.100
   3-Oxohexadecanoyl-[acyl-carrier protein] + H+ + NADPH => R-3-hydroxypalmitoyl-[acyl-carrier protein] + NADP+  (cytosol)
   Genes: fabG

26. 3-hydroxyacyl-[acyl-carrier-protein] dehydratase (n-C16:0), EC 2.3.1.85, 2.3.1.86, 4.2.1.61, 4.2.1.59, 2.3.1.-
   R-3-hydroxypalmitoyl-[acyl-carrier protein] => H2O + Trans-Hexadec-2-enoyl-[acyl-carrier protein]  (cytosol)
   Genes: fabA or fabZ

27. Enoyl-[acyl-carrier-protein] reductase (NADH) (n-C16:0), EC 1.3.1.9
   H+ + NADH + Trans-Hexadec-2-enoyl-[acyl-carrier protein] => NAD+ + Palmitoyl-ACP (n-C16:0ACP)  (cytosol)
   Genes: fabI

28. Fatty-acyl-ACP hydrolase, EC 3.1.2.14
   H2O + Myristoyl-ACP (n-C14:0ACP) => Acyl carrier protein + H+ + Tetradecanoate (n-C14:0)  (cytosol)
   Genes: yajB

29. Trans-2-decenoyl-ACP isomerase
   Trans-Dec-2-enoyl-[acyl-carrier protein] => Cis-dec-3-enoyl-[acyl-carrier protein] (n-C10:1)  (cytosol)
   Genes: fabA

30. 3-oxoacyl-[acyl-carrier-protein] synthase (n-C12:1), EC 2.3.1.41
   Cis-dec-3-enoyl-[acyl-carrier protein] (n-C10:1) + H+ + Malonyl-[acyl-carrier protein] => 3-oxo-cis-dodec-5-enoyl-[acyl-carrier protein] + Acyl carrier protein + CO2  (cytosol)
   Genes: fabB

31. 3-oxoacyl-[acyl-carrier-protein] reductase (n-C12:1), EC 1.1.1.100
   3-oxo-cis-dodec-5-enoyl-[acyl-carrier protein] + H+ + NADPH => (R)-3-hydroxy-cis-dodec-5-enoyl-[acyl-carrier protein] + NADP+  (cytosol)
   Genes: fabG

32. 3-hydroxyacyl-[acyl-carrier-protein] dehydratase (n-C12:1), EC 4.2.1.61
   (R)-3-hydroxy-cis-dodec-5-enoyl-[acyl-carrier protein] => H2O + Trans-3-cis-5-dodecenoyl-[acyl-carrier protein]  (cytosol)
   Genes: fabZ or fabA

33. Enoyl-[acyl-carrier-protein] reductase (NADH) (n-C12:1), EC 1.3.1.9
   H+ + NADH + Trans-3-cis-5-dodecenoyl-[acyl-carrier protein] => Cis-dodec-5-enoyl-[acyl-carrier protein] (n-C12:1) + NAD+  (cytosol)
   Genes: fabI

34. 3-oxoacyl-[acyl-carrier-protein] synthase (n-C14:1), EC 2.3.1.41
   Cis-dodec-5-enoyl-[acyl-carrier protein] (n-C12:1) + H+ + Malonyl-[acyl-carrier protein] => 3-oxo-cis-myristol-7-eoyl-[acyl-carrier protein] + Acyl carrier protein + CO2  (cytosol)
   Genes: fabB

35. 3-oxoacyl-[acyl-carrier-protein] reductase (n-C14:1), EC 1.1.1.100
   3-oxo-cis-myristol-7-eoyl-[acyl-carrier protein] + H+ + NADPH => (R)-3-hydroxy-cis-myristol-7-eoyl-[acyl-carrier protein] + NADP+  (cytosol)
   Genes: fabG

36. 3-hydroxyacyl-[acyl-carrier-protein] dehydratase (n-C14:1), EC 4.2.1.61
   (R)-3-hydroxy-cis-myristol-7-eoyl-[acyl-carrier protein] => H2O + Trans-3-cis-7-myristoleoyl-[acyl-carrier protein]  (cytosol)
   Genes: fabA or fabZ

37. Enoyl-[acyl-carrier-protein] reductase (NADH) (n-C14:1), EC 1.3.1.9
   H+ + NADH + Trans-3-cis-7-myristoleoyl-[acyl-carrier protein] => NAD+ + Cis-tetradec-7-enoyl-[acyl-carrier protein] (n-C14:1)  (cytosol)
   Genes: fabI

38. 3-oxoacyl-[acyl-carrier-protein] synthase (n-C16:1), EC 2.3.1.41
   H+ + Malonyl-[acyl-carrier protein] + Cis-tetradec-7-enoyl-[acyl-carrier protein] (n-C14:1) => 3-oxo-cis-palm-9-eoyl-[acyl-carrier protein] + Acyl carrier protein + CO2  (cytosol)
   Genes: fabB

39. 3-oxoacyl-[acyl-carrier-protein] reductase (n-C16:1), EC 1.1.1.100
   3-oxo-cis-palm-9-eoyl-[acyl-carrier protein] + H+ + NADPH => (R)-3-hydroxy-cis-palm-9-eoyl-[acyl-carrier protein] + NADP+  (cytosol)
   Genes: fabG

40. 3-hydroxyacyl-[acyl-carrier-protein] dehydratase (n-C16:1), EC 4.2.1.61
   (R)-3-hydroxy-cis-palm-9-eoyl-[acyl-carrier protein] => H2O + Trans-3-cis-9-palmitoleoyl-[acyl-carrier protein]  (cytosol)
   Genes: fabZ or fabA

41. Enoyl-[acyl-carrier-protein] reductase (NADH) (n-C16:1), EC 1.3.1.9
   H+ + NADH + Trans-3-cis-9-palmitoleoyl-[acyl-carrier protein] => Cis-hexadec-9-enoyl-[acyl-carrier protein] (n-C16:1) + NAD+  (cytosol)
   Genes: fabI

42. 3-oxoacyl-[acyl-carrier-protein] synthase (n-C18:1), EC 2.3.1.179
   H+ + Cis-hexadec-9-enoyl-[acyl-carrier protein] (n-C16:1) + Malonyl-[acyl-carrier protein] => 3-oxo-cis-vacc-11-enoyl-[acyl-carrier protein] + Acyl carrier protein + CO2  (cytosol)
   Genes: fabF

43. 3-oxoacyl-[acyl-carrier-protein] reductase (n-C18:1), EC 1.1.1.100
   3-oxo-cis-vacc-11-enoyl-[acyl-carrier protein] + H+ + NADPH => (R)-3-hydroxy-cis-vacc-11-enoyl-[acyl-carrier protein] + NADP+  (cytosol)
   Genes: fabG

44. 3-hydroxyacyl-[acyl-carrier-protein] dehydratase (n-C18:1), EC 4.2.1.61
   (R)-3-hydroxy-cis-vacc-11-enoyl-[acyl-carrier protein] => H2O + Trans-3-cis-11-vacceoyl-[acyl-carrier protein]  (cytosol)
   Genes: fabZ or fabA

45. Enoyl-[acyl-carrier-protein] reductase (NADH) (n-C18:1), EC 1.3.1.9
   H+ + NADH + Trans-3-cis-11-vacceoyl-[acyl-carrier protein] => NAD+ + Cis-octadec-11-enoyl-[acyl-carrier protein] (n-C18:1)  (cytosol)
   Genes: fabI

46. Fatty-acyl-ACP hydrolase, EC 3.1.2.21
   H2O + Octanoyl-ACP (n-C8:0ACP) => Acyl carrier protein + H+ + Octanoate (n-C8:0)  (cytosol)
   Genes: yajB Closed in the default model.

47. D-alanine-D-alanine ligase (reversible), EC 6.3.2.4
   2 D-Alanine + ATP C10H12N5O13P3 => ADP C10H12N5O10P2 + D-Alanyl-D-alanine + H+ + Phosphate  (cytosol)
   Genes: ddl or ddl

48. UDP-N-acetylmuramoyl-L-alanyl-D-glutamyl-meso-2,6-diaminopimeloyl-D-alanyl-D-alanine synthetase, EC 6.3.2.10
   D-Alanyl-D-alanine + ATP C10H12N5O13P3 + UDP-N-acetylmuramoyl-L-alanyl-D-gamma-glutamyl-meso-2,6-diaminopimelate => ADP C10H12N5O10P2 + H+ + Phosphate + UDP-N-acetylmuramoyl-L-alanyl-D-glutamyl-meso-2,6-diaminopimeloyl-D-alanyl-D-alanine  (cytosol)
   Genes: murF

49. Phospho-N-acetylmuramoyl-pentapeptide-transferase (meso-2,6-diaminopimelate), EC 2.7.8.13
   Undecaprenyl phosphate + UDP-N-acetylmuramoyl-L-alanyl-D-glutamyl-meso-2,6-diaminopimeloyl-D-alanyl-D-alanine => Undecaprenyl-diphospho-N-acetylmuramoyl-L-alanyl-D-glutamyl-meso-2,6-diaminopimeloyl-D-alanyl-D-alanine + UMP C9H11N2O9P  (cytosol)
   Genes: mraY

50. UDP-N-acetylglucosamine-N-acetylmuramyl-(pentapeptide)pyrophosphoryl-undecaprenol N-acetylglucosamine transferase, EC 2.4.1.227
   UDP-N-acetyl-D-glucosamine + Undecaprenyl-diphospho-N-acetylmuramoyl-L-alanyl-D-glutamyl-meso-2,6-diaminopimeloyl-D-alanyl-D-alanine => H+ + Undecaprenyl-diphospho-N-acetylmuramoyl-(N-acetylglucosamine)-L-ala-D-glu-meso-2,6-diaminopimeloyl-D-ala-D-ala + UDP C9H11N2O12P2  (cytosol)
   Genes: murG

51. Fatty-acid-CoA thioesterase (octanoate)
   H2O + Octanoyl-CoA (n-C8:0CoA) => CoA + H+ + Octanoate (n-C8:0)  (cytosol)
   Genes: tesB Closed in the default model.

52. Glucose-1-phosphate thymidylyltransferase, EC 2.7.7.24
   DTTP C10H13N2O14P3 + D-Glucose 1-phosphate + H+ => DTDPglucose + Diphosphate  (cytosol)
   Genes: rmlA or rmlA or rmlA

53. DTDPglucose 4,6-dehydratase, EC 4.2.1.46
   DTDPglucose => DTDP-4-dehydro-6-deoxy-D-glucose + H2O  (cytosol)
   Genes: rmlB or rmlB or rmlB

54. DTDP-4-dehydrorhamnose 3,5-epimerase, EC 5.1.3.13
   DTDP-4-dehydro-6-deoxy-D-glucose => DTDP-4-dehydro-6-deoxy-L-mannose  (cytosol)
   Genes: rmlC or rmlC

55. DTDP-4-dehydrorhamnose reductase, EC 1.1.1.133
   DTDP-4-dehydro-6-deoxy-L-mannose + H+ + NADPH => DTDP-L-rhamnose + NADP+  (cytosol)
   Genes: rmlD or rmlD

56. UTP-glucose-1-phosphate uridylyltransferase (irreversible), EC 2.7.7.9, 2.7.7.64
   D-Glucose 1-phosphate + H+ + UTP C9H11N2O15P3 => Diphosphate + UDPglucose  (cytosol)
   Genes: galU

57. UDPglucose 6-dehydrogenase, EC 1.1.1.22
   H2O + 2 NAD+ + UDPglucose => 3 H+ + 2 NADH + UDP-D-glucuronate  (cytosol)
   Genes: ugd

58. Glutamine-fructose-6-phosphate transaminase, EC 2.6.1.16
   D-Fructose 6-phosphate + L-Glutamine => D-Glucosamine 6-phosphate + L-Glutamate  (cytosol)
   Genes: glmS

59. Phosphoglucosamine mutase, EC 5.4.2.10
   D-Glucosamine 6-phosphate => D-Glucosamine 1-phosphate  (cytosol)
   Genes: glmM

60. Glucosamine-1-phosphate N-acetyltransferase, EC 2.3.1.4, 2.3.1.157
   Acetyl-CoA + D-Glucosamine 1-phosphate => N-Acetyl-D-glucosamine 1-phosphate + CoA + H+  (cytosol)
   Genes: glmU

61. UDP-N-acetylglucosamine diphosphorylase, EC 2.7.7.23
   N-Acetyl-D-glucosamine 1-phosphate + H+ + UTP C9H11N2O15P3 => Diphosphate + UDP-N-acetyl-D-glucosamine  (cytosol)
   Genes: glmU

62. UDP-N-acetylglucosamine 1-carboxyvinyltransferase, EC 2.5.1.7
   Phosphoenolpyruvate + UDP-N-acetyl-D-glucosamine => Phosphate + UDP-N-acetyl-3-O-(1-carboxyvinyl)-D-glucosamine  (cytosol)
   Genes: murA

63. UDP-N-acetylenolpyruvoylglucosamine reductase, EC 1.3.1.98
   H+ + NADPH + UDP-N-acetyl-3-O-(1-carboxyvinyl)-D-glucosamine => NADP+ + UDP-N-acetylmuramate  (cytosol)
   Genes: murB

64. UDP-N-acetylmuramoyl-L-alanine synthetase, EC 6.3.2.8
   L-Alanine + ATP C10H12N5O13P3 + UDP-N-acetylmuramate => ADP C10H12N5O10P2 + H+ + Phosphate + UDP-N-acetylmuramoyl-L-alanine  (cytosol)
   Genes: murC

65. UDP-N-acetylmuramoyl-L-alanyl-D-glutamate synthetase, EC 6.3.2.9
   ATP C10H12N5O13P3 + D-Glutamate + UDP-N-acetylmuramoyl-L-alanine => ADP C10H12N5O10P2 + H+ + Phosphate + UDP-N-acetylmuramoyl-L-alanyl-D-glutamate  (cytosol)
   Genes: murD

66. UDP-N-acetylmuramoyl-L-alanyl-D-glutamyl-meso-2,6-diaminopimelate synthetase, EC 6.3.2.13
   Meso-2,6-Diaminoheptanedioate + ATP C10H12N5O13P3 + UDP-N-acetylmuramoyl-L-alanyl-D-glutamate => ADP C10H12N5O10P2 + H+ + Phosphate + UDP-N-acetylmuramoyl-L-alanyl-D-gamma-glutamyl-meso-2,6-diaminopimelate  (cytosol)
   Genes: murE

67. Glutamate racemase, EC 5.1.1.3
   L-Glutamate => D-Glutamate  (cytosol)
   Genes: murI

68. Undecaprenyl-diphosphatase
   H2O + Undecaprenyl diphosphate => H+ + Phosphate + Undecaprenyl phosphate  (cytosol)
   Genes: uppP or pgpB or ybjG